Fatty acid oxidation in Staphylococcus aureus subsp aureus VRS7
Subsystem of AGORA2 Staphylococcus aureus subsp aureus VRS7, a genome-scale metabolic model of Staphylococcus aureus subsp aureus VRS7, version 2.01. It holds 9 reactions and 8 genes.

reaction | equation | compartment | EC | gene rule | PMID
acetyl-CoA C-acyltransferase (butanoyl-CoA) (r) | Acetyl-CoA + Butanoyl-CoA <-> 3-Oxohexanoyl-CoA + CoA | cytosol | 2.3.1.16 | (MQM_RS06360 or MQM_RS07465 or MQM_RS05725) or (MQM_RS06360 or MQM_RS07465) | -
acetyl-CoA C-acyltransferase (hexanoyl-CoA) (r) | Acetyl-CoA + Hexanoyl-CoA (n-C6:0CoA) <-> 3-Oxooctanoyl-CoA + CoA | cytosol | 2.3.1.16 | MQM_RS06360 or MQM_RS07465 or MQM_RS05725 | -
acetyl-CoA C-acyltransferase (octanoyl-CoA) (r) | Acetyl-CoA + Octanoyl-CoA (n-C8:0CoA) <-> 3-Oxodecanoyl-CoA + CoA | cytosol | 2.3.1.16 | MQM_RS07465 or MQM_RS06360 or MQM_RS05725 | -
acetyl-CoA C-acyltransferase (decanoyl-CoA) (r) | Acetyl-CoA + Decanoyl-CoA (n-C10:0CoA) <-> 3-Oxododecanoyl-CoA + CoA | cytosol | 2.3.1.16 | MQM_RS05725 or MQM_RS06360 or MQM_RS07465 | -
acetyl-CoA C-acyltransferase (dodecanoyl-CoA) (r) | Acetyl-CoA + Dodecanoyl-CoA (n-C12:0CoA) <-> 3-Oxotetradecanoyl-CoA + CoA | cytosol | 2.3.1.16 | MQM_RS07465 or MQM_RS06360 or MQM_RS05725 | -
acetyl-CoA C-acyltransferase (tetradecanoyl-CoA) (r) | Acetyl-CoA + Tetradecanoyl-CoA (n-C14:0CoA) <-> 3-oxopalmitoyl-CoA(4-) + CoA | cytosol | 2.3.1.16 | MQM_RS06360 or MQM_RS07465 or MQM_RS05725 | -
Acetyl Coenzyme A Carboxylase | Acetyl-CoA + ATP + Bicarbonate -> ADP + H+ + Malonyl-CoA + phosphate | cytosol | 6.4.1.2 | MQM_RS12860 or MQM_RS12865 | -
Malonyl Coenzyme A-Acp Transacylase | acyl carrier protein + Malonyl-CoA <-> CoA + Malonyl-[acyl-carrier protein] | cytosol | 2.3.1.85 | MQM_RS10830 | -
Acetyl Coenzyme A Acp Transacylase | acyl carrier protein + Acetyl-CoA <-> Acetyl-ACP + CoA | cytosol | 2.3.1.38 | MQM_RS09490 and MQM_RS09495 | -

Genes: MQM_RS06360, MQM_RS07465, MQM_RS05725, MQM_RS12860, MQM_RS12865, MQM_RS09490, MQM_RS09495, MQM_RS10830